AGORA2 Salmonella enterica subsp enterica serovar Agona str 55 U 08: Steroid metabolism
Organism: Salmonella enterica subsp enterica serovar Agona str 55 U 08
4 reactions and 6 genes.

1. 3alpha,7alpha,24-trihydroxy-5beta-cholestanoyl-CoA oxidoreductase (NAD) (CE5166OR)
   25(S)-trihydroxycoprostanoyl-CoA + Nicotinamide adenine dinucleotide <=> 3a,7a-Dihydroxy-5b-24-oxocholestanoyl-CoA + proton + Nicotinamide adenine dinucleotide - reduced  (cytosol)
   Genes: SA55_RS24605 or SA55_RS07440

2. cholesterol ester acylhydrolase (CHEAH)
   Water + cholesterol ester <=> R total 2 position + cholesterol + proton  (cytosol)
   Genes: WP_000210991.1

3. 11-Deoxycorticosterone ketol-isomerase (DOCTNKI)
   11-deoxycorticosterone <=> 20-Hydroxy-3-oxopregn-4-en-21-al  (cytosol)
   Genes: SA55_RS10535 or WP_000724126.1

4. Steryl-Sulfatase (STS1), EC 3.1.6.2
   3beta-hydroxyandrost-5-en-17-one 3-sulfate(1-) + Water => 3beta-hydroxyandrost-5-en-17-one + proton + sulfate  (cytosol)
   Genes: SA55_RS11745

Genes: SA55_RS24605, SA55_RS07440, WP_000210991.1, SA55_RS10535, WP_000724126.1, SA55_RS11745